One subsystem of Bradyrhizobium_japonicum_USDA_110_SEED_model (yw595/SEED), a genome-scale metabolic model of Bradyrhizobium diazoefficiens USDA 110: 9 reactions and 43 genes.

reaction | equation | compartment | EC | gene rule | PMID
L-Isoleucine:2-oxoglutarate aminotransferase | 2-Oxoglutarate + L-Isoleucine ⇌ L-Glutamate + 3MOP | cytosol | 2.6.1.42 | (peg.229) or (peg.6278) or (peg.7459) | -
rxn07434 | TPP + H+ + 3MOP → CO2 + 2-Methyl-1-hydroxybutyl-TPP | cytosol | 1.2.4.4 | (peg.4782 and peg.4783) or (peg.6331 and peg.6332) | -
rxn07435 | Lipoamide + 2-Methyl-1-hydroxybutyl-TPP ⇌ TPP + S-(2-Methylbutanoyl)-dihydrolipoamide-E | cytosol | 1.2.4.4 | (peg.4782 and peg.4783) or (peg.6331 and peg.6332) | -
(S)-2-methylbutanoyl-CoA:enzyme N6-(dihydrolipoyl)lysine | Dihydrolipoamide + 2-Methylbutyryl-CoA ⇌ CoA + S-(2-Methylbutanoyl)-dihydrolipoamide-E | cytosol | 2.3.1.168 | (peg.4779) or (peg.6333) | -
(2S,3S)-3-hydroxy-2-methylbutanoyl-CoA:NAD+ oxidoreductase | NAD + 2-methyl-3-hydroxy-butyryl-CoA ⇌ NADH + H+ + 2-Methylacetoacetyl-CoA | cytosol | 1.1.1.35 | peg.7821 | -
Propanoyl-CoA:acetyl-CoA C-acyltransferase | Acetyl-CoA + Propionyl-CoA ⇌ CoA + 2-Methylacetoacetyl-CoA | cytosol | 2.3.1.16 | (peg.1159) or (peg.226) or (peg.2427) or (peg.6176) or (peg.7400) or (peg.7806) or (peg.7819) | -
(2S,3S)-3-Hydroxy-2-methylbutanoyl-CoA hydro-liase | 2-methyl-3-hydroxy-butyryl-CoA ⇌ H2O + Tiglyl-CoA | cytosol | 4.2.1.17 | (peg.1160) or (peg.143) or (peg.2230) or (peg.2428) or (peg.2655) or (peg.2830) or (peg.2943) or (peg.2946) or (peg.2952) or (peg.4369) or (peg.552) or (peg.6036) or (peg.6043) or (peg.6081) or (peg.7821) or (peg.7844) or (peg.7901) or (peg.7955) | -
(S)-2-methylbutanoyl-CoA:acceptor 2,3-oxidoreductase | FAD + 2-Methylbutyryl-CoA ⇌ FADH2 + Tiglyl-CoA | cytosol | 1.3.99.3 | (peg.2947) or (peg.3955) or (peg.7270) | -
(S)-2-methylbutanoyl-CoA:oxygen 2,3-oxidoreductase | O2 + 2 2-Methylbutyryl-CoA → 2 H2O + 2 Tiglyl-CoA | cytosol | 1.3.99.2 | (peg.2426) or (peg.4419) or (peg.5737) or (peg.6377) or (peg.6791) or (peg.981) | -

Genes: peg.229, peg.6278, peg.7459, peg.7821, peg.1159, peg.226, peg.2427, peg.6176, peg.7400, peg.7806, peg.7819, peg.4782, peg.4783, peg.6331, peg.6332, peg.4779, peg.6333, peg.1160, peg.143, peg.2230, peg.2428, peg.2655, peg.2830, peg.2943, peg.2946, peg.2952, peg.4369, peg.552, peg.6036, peg.6043, peg.6081, peg.7844, peg.7901, peg.7955, peg.2947, peg.3955, peg.7270, peg.2426, peg.4419, peg.5737, peg.6377, peg.6791, peg.981

Subsystem: Isoleucine degradation